Cardiolipin Biosynthesis CL(14:0/14:1(9Z)/15:0/16:1(9Z)) (SMP0096315, PW097338)

Organism: Drosophila melanogaster
Category: Metabolite Pathway / Metabolic

Steps:
1. NADH + Dihydroxyacetone phosphate + Hydrogen Ion => NAD + Glycerol 3-phosphate; catalyst: Glycerol-3-phosphate dehydrogenase [NAD(+)], cytoplasmic (Gpdh)
2. Tetradecanoyl-CoA + Glycerol 3-phosphate => Coenzyme A + LPA(14:0/0:0); catalyst: BcDNA.GH07066 (mino)
3. LPA(14:0/0:0) + Myristoleoyl-CoA => Coenzyme A + PA(14:0/14:1(9Z)); catalyst: 1-acyl-sn-glycerol-3-phosphate acyltransferase (Agpat1)
4. Transport: PA(14:0/14:1(9Z)) [Mitochondrial Outer Membrane] => PA(14:0/14:1(9Z)) [Mitochondrial Inner Membrane]
5. PA(14:0/14:1(9Z)) + Cytidine triphosphate => CDP-DG(14:0/14:1(9Z)) + Pyrophosphate; catalyst: Phosphatidate cytidylyltransferase (CdsA-RA); EC 2.7.7.41
6. CDP-DG(14:0/14:1(9Z)) + Glycerol 3-phosphate => Cytidine monophosphate + PGP(14:0/14:1(9Z)); catalyst: CDP-diacylglycerol--glycerol-3-phosphate 3-phosphatidyltransferase (PL D); EC 2.7.8.5
7. Water + PGP(14:0/14:1(9Z)) => PG(14:0/14:1(9Z)) + Phosphate; catalyst: Phosphatidylglycerophosphatase and protein-tyrosine phosphatase 1 (PTPMT1)
8. CDP-DG(15:0/16:1(9Z)) + PG(14:0/14:1(9Z)) => Cytidine monophosphate + CL(14:0/14:1(9Z)/15:0/16:1(9Z)); catalyst: Probable cardiolipin synthase (CMP-forming) (CLS)

Linked pathways:
Glycolysis via Dihydroxyacetone phosphate

Proteins:
Phosphatidate cytidylyltransferase (CdsA-RA, B6IDT4); BcDNA.GH07066 (mino, Q9Y137); 1-acyl-sn-glycerol-3-phosphate acyltransferase (Agpat1, Q9VYJ4); Glycerol-3-phosphate dehydrogenase [NAD(+)], cytoplasmic (Gpdh, Q9VML0); CDP-diacylglycerol--glycerol-3-phosphate 3-phosphatidyltransferase (PL D, Q9VE36); Phosphatidylglycerophosphatase and protein-tyrosine phosphatase 1 (PTPMT1, Q9VCI6); Probable cardiolipin synthase (CMP-forming) (CLS, Q9VBN4)

Metabolites:
CDP-DG(14:0/14:1(9Z)); CDP-DG(15:0/16:1(9Z)); CL(14:0/14:1(9Z)/15:0/16:1(9Z)); Coenzyme A; Cytidine monophosphate; Cytidine triphosphate; Dihydroxyacetone phosphate; Glycerol 3-phosphate; Hydrogen Ion; LPA(14:0/0:0); Myristoleoyl-CoA; NAD; NADH; PA(14:0/14:1(9Z)); PG(14:0/14:1(9Z)); PGP(14:0/14:1(9Z)); Phosphate; Pyrophosphate; Tetradecanoyl-CoA; Water

Summary:
Cardiolipin (CL) is an important component of the inner mitochondrial membrane where it constitutes about 20% of the total lipid composition. It is essential for the optimal function of numerous enzymes that are involved in mitochondrial energy metabolism (Wikipedia). Cardiolipin biosynthesis occurs mainly in the mitochondria, but there also exists an alternative synthesis route for CDP-diacylglycerol that takes place in the endoplasmic reticulum. This second route may supplement this pathway. All membrane-localized enzymes are coloured dark green in the image. First, dihydroxyacetone phosphate (or glycerone phosphate) from glycolysis is used by the cytosolic enzyme glycerol-3-phosphate dehydrogenase [NAD(+)] to synthesize sn-glycerol 3-phosphate. Second, the mitochondrial outer membrane enzyme glycerol-3-phosphate acyltransferase esterifies an acyl-group to the sn-1 position of sn-glycerol 3-phosphate to form 1-acyl-sn-glycerol 3-phosphate (lysophosphatidic acid or LPA). Third, the enzyme 1-acyl-sn-glycerol-3-phosphate acyltransferase converts LPA into phosphatidic acid (PA or 1,2-diacyl-sn-glycerol 3-phosphate) by esterifying an acyl-group to the sn-2 position of the glycerol backbone. PA is then transferred to the inner mitochondrial membrane to continue cardiolipin synthesis. Fourth, magnesium-dependent phosphatidate cytidylyltransferase catalyzes the conversion of PA into CDP-diacylglycerol. Fifth, CDP-diacylglycerol--glycerol-3-phosphate 3-phosphatidyltransferase synthesizes phosphatidylglycerophosphate (PGP). Sixth, phosphatidylglycerophosphatase and protein-tyrosine phosphatase dephosphorylates PGP to form phosphatidylglycerol (PG). Last, cardiolipin synthase catalyzes the synthesis of cardiolipin by transferring a phosphatidyl group from a second CDP-diacylglycerol to PG. It requires a divalent metal cation cofactor.

References:
PMID 21676256, PMID 22409430, PMID 21985965, PMID 10731132, PMID 12537568, PMID 12537572